One subsystem of bin40.mdl (vicru93/Community-scale-metabolic-modelling-in-AD), a genome-scale metabolic model of an organism or community that the file does not name: 6 reactions and 10 genes.
The model file names no subsystems; reactions are grouped by the subsystem or pathway that their identifiers have in BiGG, VMH, KEGG or MetaCyc, so a group may be only a fragment of its pathway.

1. 3-oxo-glutaryl-[acp] methyl ester synthase
   Malonyl-acyl-carrierprotein- + Malonyl-acp-methyl-ester <-> CO2 + ACP + 3-Ketoglutaryl-ACP-methyl-ester  (cytosol)
   Genes: bin40.fa_assembly.RAST.CDS.858_mRNA and bin40.fa_assembly.RAST.CDS.858

2. 3-oxo-glutaryl-[acp] methyl ester reductase, EC 1.1.1.100
   NADPH + H+ + 3-Ketoglutaryl-ACP-methyl-ester <-> NADP + 3-Hydroxyglutaryl-ACP-methyl-ester  (cytosol)
   Genes: bin40.fa_assembly.RAST.CDS.859

3. RXN-11477, EC 4.2.1.59
   3-Hydroxyglutaryl-ACP-methyl-ester -> H2O + Enoylglutaryl-ACP-methyl-esters  (cytosol)
   Genes: bin40.fa_assembly.RAST.CDS.857 and bin40.fa_assembly.RAST.CDS.115_mRNA and bin40.fa_assembly.RAST.CDS.115 and bin40.fa_assembly.RAST.CDS.857_mRNA

4. 3-oxo-pimeloyl-[acp] methyl ester reductase, EC 1.1.1.100
   NADPH + H+ + 3-Ketopimeloyl-ACP-methyl-esters <-> NADP + 3-hydroxypimeloyl-ACP-methyl-esters  (cytosol)
   Genes: (bin40.fa_assembly.RAST.CDS.1266_mRNA and bin40.fa_assembly.RAST.CDS.1266) or bin40.fa_assembly.RAST.CDS.859

5. RXN-11481, EC 4.2.1.59
   3-hydroxypimeloyl-ACP-methyl-esters -> H2O + Enoylpimeloyl-ACP-methyl-esters  (cytosol)
   Genes: bin40.fa_assembly.RAST.CDS.857 and bin40.fa_assembly.RAST.CDS.115_mRNA and bin40.fa_assembly.RAST.CDS.115 and bin40.fa_assembly.RAST.CDS.857_mRNA

6. RXN-11482, EC 1.3.1.10
   NADPH + H+ + Enoylpimeloyl-ACP-methyl-esters <-> NADP + O-[S-(6-methoxycarbonylhexanoyl)pantetheine-4'-phosphoryl]-L-serine(1-) residue  (cytosol)
   Genes: bin40.fa_assembly.RAST.CDS.861

Subsystem: biotin biosynthesis I